Pathway: Terpenoid backbone biosynthesis - Actinoplanes sp. NBRC 14428
KEGG pathway actr00900
Organism: Actinoplanes sp. NBRC 14428 (Prokaryotes > Bacteria > Actinomycetota > Actinoplanes)
Projected from a reference pathway through KEGG orthologs, so not all of it need apply to this organism.
Class: Metabolism > Metabolism of terpenoids and polyketides

[C5 isoprenoid biosynthesis, non-mevalonate pathway (module M00096, complete in this genome)]
Step 1: D-Glyceraldehyde 3-phosphate + Pyruvate <=> 1-Deoxy-D-xylulose 5-phosphate. Pyruvate + D-Glyceraldehyde 3-phosphate <=> 1-Deoxy-D-xylulose 5-phosphate + CO2 (R05636, EC 2.2.1.7). Catalysed by 1-deoxy-D-xylulose-5-phosphate synthase: dxs (Asp14428_63810).
Step 2: 1-Deoxy-D-xylulose 5-phosphate => 2-C-Methyl-D-erythritol 4-phosphate. 2-C-Methyl-D-erythritol 4-phosphate + NADP+ <=> 1-Deoxy-D-xylulose 5-phosphate + NADPH + H+ (R05688, EC 1.1.1.267). Catalysed by 1-deoxy-D-xylulose-5-phosphate reductoisomerase: dxr (Asp14428_62260).
Step 3: 2-C-Methyl-D-erythritol 4-phosphate => 4-(Cytidine 5'-diphospho)-2-C-methyl-D-erythritol. 2-C-Methyl-D-erythritol 4-phosphate + CTP <=> 4-(Cytidine 5'-diphospho)-2-C-methyl-D-erythritol + Diphosphate (R05633, EC 2.7.7.60). Catalysed by 2-C-methyl-D-erythritol 4-phosphate cytidylyltransferase: ispD (Asp14428_51550).
Step 4: 4-(Cytidine 5'-diphospho)-2-C-methyl-D-erythritol => 2-Phospho-4-(cytidine 5'-diphospho)-2-C-methyl-D-erythritol. 4-(Cytidine 5'-diphospho)-2-C-methyl-D-erythritol + ATP <=> 2-Phospho-4-(cytidine 5'-diphospho)-2-C-methyl-D-erythritol + ADP (R05634, EC 2.7.1.148). Catalysed by 4-diphosphocytidyl-2-C-methyl-D-erythritol kinase: ispE (Asp14428_54230).
Step 5: 2-Phospho-4-(cytidine 5'-diphospho)-2-C-methyl-D-erythritol => 2-C-Methyl-D-erythritol 2,4-cyclodiphosphate. 2-Phospho-4-(cytidine 5'-diphospho)-2-C-methyl-D-erythritol <=> 2-C-Methyl-D-erythritol 2,4-cyclodiphosphate + CMP (R05637, EC 4.6.1.12). Catalysed by 2-C-methyl-D-erythritol 2,4-cyclodiphosphate synthase: ispF (Asp14428_51560).
Step 6: 2-C-Methyl-D-erythritol 2,4-cyclodiphosphate => 1-Hydroxy-2-methyl-2-butenyl 4-diphosphate. 2-C-Methyl-D-erythritol 2,4-cyclodiphosphate + 2 Reduced ferredoxin <=> 1-Hydroxy-2-methyl-2-butenyl 4-diphosphate + H2O + 2 Oxidized ferredoxin (R08689, EC 1.17.7.1). Catalysed by (E)-4-hydroxy-3-methylbut-2-enyl-diphosphate synthase: ispG1 (Asp14428_62280). Alternatively: 1-Hydroxy-2-methyl-2-butenyl 4-diphosphate + H2O + Oxidized flavodoxin <=> 2-C-Methyl-D-erythritol 2,4-cyclodiphosphate + Reduced flavodoxin (R10859, EC 1.17.7.3). Catalysed by (E)-4-hydroxy-3-methylbut-2-enyl-diphosphate synthase: ispG1.
Step 7: 1-Hydroxy-2-methyl-2-butenyl 4-diphosphate => Isopentenyl diphosphate. 1-Hydroxy-2-methyl-2-butenyl 4-diphosphate + 2 Reduced ferredoxin + 2 H+ <=> Isopentenyl diphosphate + 2 Oxidized ferredoxin + H2O (R05884, EC 1.17.7.4). Catalysed by 4-hydroxy-3-methylbut-2-en-1-yl diphosphate reductase: ispH (Asp14428_55420).
Step 8: Isopentenyl diphosphate <=> Dimethylallyl diphosphate (R01123, EC 5.3.3.2). Catalysed by isopentenyl-diphosphate Delta-isomerase: idi_1 (Asp14428_45230), idi_2 (Asp14428_49190).

[C10-C20 isoprenoid biosynthesis, bacteria (module M00364, complete in this genome)]
Step 1: Dimethylallyl diphosphate + Isopentenyl diphosphate => Geranyl diphosphate. Dimethylallyl diphosphate + Isopentenyl diphosphate <=> Diphosphate + Geranyl diphosphate (R01658, EC 2.5.1.1). Catalysed by geranylgeranyl diphosphate synthase, type I: Asp14428_79760, Asp14428_05060, Asp14428_25780, Asp14428_45210.
Step 2: Geranyl diphosphate + Isopentenyl diphosphate => trans,trans-Farnesyl diphosphate. Geranyl diphosphate + Isopentenyl diphosphate <=> Diphosphate + trans,trans-Farnesyl diphosphate (R02003, EC 2.5.1.10). Catalysed by geranylgeranyl diphosphate synthase, type I: Asp14428_79760, Asp14428_05060, Asp14428_25780, Asp14428_45210.
Step 3: trans,trans-Farnesyl diphosphate + Isopentenyl diphosphate => Geranylgeranyl diphosphate. trans,trans-Farnesyl diphosphate + Isopentenyl diphosphate <=> Diphosphate + Geranylgeranyl diphosphate (R02061, EC 2.5.1.29). Catalysed by geranylgeranyl diphosphate synthase, type I: Asp14428_79760, Asp14428_05060, Asp14428_25780, Asp14428_45210.

[Further reactions]
Acetyl-CoA <=> Acetoacetyl-CoA. 2 Acetyl-CoA <=> CoA + Acetoacetyl-CoA (R00238, EC 2.3.1.9). Catalysed by acetyl-CoA C-acetyltransferase: Asp14428_36410, Asp14428_59950.
trans-Anhydromevalonate 5-phosphate => Isopentenyl phosphate. trans-Anhydromevalonate 5-phosphate <=> Isopentenyl phosphate + CO2 (R12895, EC 4.1.1.126). Catalysed by flavin prenyltransferase: ubiX (Asp14428_44040).
Geranyl diphosphate + Isopentenyl diphosphate => 2-cis,6-trans-Farnesyl diphosphate. Geranyl diphosphate + Isopentenyl diphosphate <=> 2-cis,6-trans-Farnesyl diphosphate + Diphosphate (R08528, EC 2.5.1.68). Catalysed by short-chain Z-isoprenyl diphosphate synthase: uppS (Asp14428_55240).
2-cis,6-trans-Farnesyl diphosphate => trans,polycis-Polyprenyl diphosphate. 2-cis,6-trans-Farnesyl diphosphate + n Isopentenyl diphosphate <=> n Diphosphate + trans,polycis-Polyprenyl diphosphate (R09731, EC 2.5.1.88). Catalysed by trans,polycis-polyprenyl diphosphate synthase: uppS1 (Asp14428_30000).
1-Hydroxy-2-methyl-2-butenyl 4-diphosphate => Dimethylallyl diphosphate. Dimethylallyl diphosphate + 2 Oxidized ferredoxin + H2O <=> 1-Hydroxy-2-methyl-2-butenyl 4-diphosphate + 2 Reduced ferredoxin + 2 H+ (R08210, EC 1.17.7.4). Catalysed by 4-hydroxy-3-methylbut-2-en-1-yl diphosphate reductase: ispH.

[Modules complete in this genome]
C10-C20 isoprenoid biosynthesis, bacteria (M00364)
C10-C20 isoprenoid biosynthesis, archaea (M00365)
C5 isoprenoid biosynthesis, non-mevalonate pathway (M00096)
